One subsystem of KBase model GCF_000144645.1, a genome-scale metabolic model of Thermosediminibacter oceani DSM 16646: 10 reactions and 10 genes.
The model file names no subsystems; reactions are grouped by the subsystem or pathway that their identifiers have in BiGG, VMH, KEGG or MetaCyc, so a group may be only a fragment of its pathway.

reaction | equation | compartment | EC | gene rule | PMID
Isopentenyl-diphosphate delta3-delta2-isomerase | Isopentenyldiphosphate <-> DMAPP | cytosol | 5.3.3.2 | TOCE_RS03360 or TOCE_RS05760 | -
Dimethylallyl-diphosphate:isopentenyl-diphosphate | Isopentenyldiphosphate + DMAPP -> PPi + H+ + Geranyldiphosphate | cytosol | 2.5.1.1 | TOCE_RS07650 and TOCE_RS06535 | -
Geranyl-diphosphate:isopentenyl-diphosphate geranyltrans-transferase | Isopentenyldiphosphate + Geranyldiphosphate -> PPi + H+ + Farnesyldiphosphate | cytosol | 2.5.1.10 | TOCE_RS07650 and TOCE_RS06535 | -
trans,trans-Farnesyl-diphosphate:isopentenyl-diphosphate farnesyltranstransferase | Isopentenyldiphosphate + Farnesyldiphosphate -> PPi + H+ + Geranylgeranyl diphosphate | cytosol | 2.5.1.29 | TOCE_RS07650 or TOCE_RS08680 or TOCE_RS03670 | -
Undecaprenyl diphosphate synthase | 8 Isopentenyldiphosphate + Farnesyldiphosphate <-> 8 PPi + 8 H+ + Bactoprenyl diphosphate | cytosol | 2.5.1.31 | TOCE_RS06255 | -
1-hydroxy-2-methyl-2-(E)-butenyl 4-diphosphate reductase (dmpp) | NADH + H+ + 1-Hydroxy-2-methyl-2-butenyl 4-diphosphate -> H2O + NAD + DMAPP | cytosol | 1.17.1.2 | - | -
1-Deoxy-D-xylulose-5-phosphate isomeroreductase | NADPH + H+ + 1-deoxy-D-xylulose5-phosphate -> NADP + 2-C-methyl-D-erythritol4-phosphate | cytosol | 1.1.1.267 | - | -
CTP: 2-C-Methyl-D-erythritol 4-phosphate cytidylyltransferase | CTP + 2-C-methyl-D-erythritol4-phosphate <-> PPi + 4--cytidine5-diphospho-2-C-methyl-D-erythritol | cytosol | 2.7.7.60 | TOCE_RS10670 | -
ATP:4-(Cytidine 5'-diphospho)-2-C-methyl-D-erythritol 2-phosphotransferase | ATP + 4--cytidine5-diphospho-2-C-methyl-D-erythritol <-> ADP + H+ + 2-phospho-4--cytidine5-diphospho-2-C-methyl-D-erythritol | cytosol | 2.7.1.148 | TOCE_RS00220 | -
2-Phospho-4-(cytidine 5'-diphospho)-2-C-methyl-D-erythritol CMP-lyase (cyclizing) | 2-phospho-4--cytidine5-diphospho-2-C-methyl-D-erythritol <-> CMP + 2-C-methyl-D-erythritol2-4-cyclodiphosphate | cytosol | 4.6.1.12 | TOCE_RS10665 | -

Subsystem: Terpenoid backbone biosynthesis